29361.0 (lanl/friendlyNets): Glycerophospholipid metabolism
Organism: Faecalimonas nexilis
5 reactions and 5 genes.
The model file names no subsystems; reactions are grouped by the subsystem or pathway that their identifiers have in BiGG, VMH, KEGG or MetaCyc, so a group may be only a fragment of its pathway.

1. sn-Glycero-3-phosphocholine glycerophosphohydrolase, EC 3.1.4.2, 3.1.4.46
   Glycerophosphocholine + H2O -> Choline + H+ + Glycerol-3-phosphate  (cytosol)
   Genes: MCC3674765.1 or MCC3674841.1 or MCC3677021.1

2. sn-Glycerol-3-phosphate:NADP+ 2-oxidoreductase, EC 1.1.1.94
   NADP + Glycerol-3-phosphate <-> NADPH + H+ + Glycerone-phosphate  (cytosol)
   Genes: MCC3675826.1 or MCC3678246.1

3. sn-Glycerol-3-phosphate:NAD+ 2-oxidoreductase, EC 1.1.1.8, 1.1.1.94
   NAD + Glycerol-3-phosphate <-> NADH + H+ + Glycerone-phosphate  (cytosol)
   Genes: MCC3675826.1 or MCC3678246.1

4. CTP:sn-glycerol-3-phosphate cytidylyltransferase, EC 2.7.7.39
   CTP + Glycerol-3-phosphate -> PPi + CDPglycerol  (cytosol)

5. sn-Glycero-3-phosphoethanolamine glycerophosphohydrolase, EC 3.1.4.2, 3.1.4.46
   H2O + Glycerophosphoethanolamine -> Aminoethanol + H+ + Glycerol-3-phosphate  (cytosol)
   Genes: MCC3674765.1 or MCC3674841.1 or MCC3677021.1